Cholesterol metabolism in an organism or community that the file does not name
Subsystem of Model Exported from COBRA Toolbox (Apolinario8/UC_projeto), a genome-scale metabolic model of an organism or community that the file does not name. It holds 5 reactions and 6 genes.
The model file names no subsystems; reactions are grouped by the subsystem or pathway that their identifiers have in BiGG, VMH, KEGG or MetaCyc, so a group may be only a fragment of its pathway.

1. 5alpha-cholest-7-en-3beta-ol delta7-delta8-isomerase, EC 5.3.3.5
   Zymostenol => Lathosterol  (cytoplasm)
   Genes: COBRAProtein123 [maker_Scaffold_459-snap-gene-0.192] or COBRAProtein122 [augustus_masked_Scaffold_234-abinit-gene-0.31]

2. lathosterol, NADPH:oxygen 5-oxidoreductase, EC 1.14.21.6
   H+ + Lathosterol + NADPH + O2 => Cholesta-5,7-dien-3beta-ol + 2 H2O + NADP+  (cytoplasm)
   Genes: COBRAProtein140 [maker_Scaffold_474-augustus-gene-0.106]

3. desmosterol reductase, EC 1.3.1.72
   Desmosterol + H+ + NADPH => Cholesterol + NADP+  (cytoplasm)
   Genes: COBRAProtein124 [maker_Scaffold_1378-augustus-gene-0.49]

4. lanosterol,NADPH:oxygen oxidoreductase (14-methyl cleaving)
   2 H+ + Lanosterol + 3 NADPH + 3 O2 <=> 4,4-Dimethyl-5alpha-cholesta-8,14,24-trien-3beta-ol + Formate + 4 H2O + 3 NADP+  (cytoplasm)
   Genes: COBRAProtein139 [maker_Scaffold_1389-augustus-gene-0.53]

5. squalene monooxygenase, EC 1.14.13.132, 1.14.14.17, 1.14.99.7
   H+ + NADPH + O2 + Squalene <=> H2O + NADP+ + (S)-Squalene-2,3-epoxide  (cytoplasm)
   Genes: COBRAProtein144 [maker_Scaffold_955-augustus-gene-0.102]